nicotine degradation V in an organism or community that the file does not name
Subsystem of iHsaEC21_CLEAN_with_HMPV_VBOF (MSBIDynamics/HMPV-Host-VBOF), a genome-scale metabolic model of an organism or community that the file does not name. It holds 6 reactions and 16 genes.
The model file names no subsystems; reactions are grouped by the subsystem or pathway that their identifiers have in BiGG, VMH, KEGG or MetaCyc, so a group may be only a fragment of its pathway.

1. RXN66-168, EC 2.4.1.17
   cotinine + UDP-D-glucuronate ⇌ cotinine-glucuronide + UDP  (CCO-CYTOSOL)
   Genes: UGT1A1 or UGT1A6 or UGT1A3 or HS17724 or HS16233 or UGT1A5 or B3GAT2 or B3GAT1 or UGT2B11 or UGT1A4

2. RXN66-163, EC 1.14.14.1
   cotinine + oxygen + a reduced [NADPH-hemoprotein reductase] ⇌ 5'-hydroxycotinine + an oxidized [NADPH-hemoprotein reductase] + H2O  (CCO-CYTOSOL)
   Genes: CYP2E1 or CYP2A6 or CYP4X1 or CYP2S1 or CYP2U1 or CYP2G1P

3. RXN66-169, EC 1.14.14.1
   cotinine + oxygen + a reduced [NADPH-hemoprotein reductase] ⇌ N'-hydroxymethyl-norcotinine + an oxidized [NADPH-hemoprotein reductase] + H2O  (CCO-CYTOSOL)
   Genes: CYP2E1 or CYP2A6 or CYP4X1 or CYP2S1 or CYP2U1 or CYP2G1P

4. RXN66-170, EC 1.14.14.-
   N'-hydroxymethyl-norcotinine + oxygen + a [reduced flavoprotein] ⇌ norcotinine + an [oxidized flavoprotein] + H2O  (CCO-CYTOSOL)
   Genes: CYP4X1 or CYP2S1 or CYP2U1

5. RXN66-161, EC 1.14.14.1
   cotinine + oxygen + a reduced [NADPH-hemoprotein reductase] ⇌ trans-3'-hydroxycotinine + an oxidized [NADPH-hemoprotein reductase] + H2O  (CCO-CYTOSOL)
   Genes: CYP2E1 or CYP2A6 or CYP4X1 or CYP2S1 or CYP2U1 or CYP2G1P

6. RXN66-162, EC 2.4.1.17
   trans-3'-hydroxycotinine + UDP-D-glucuronate ⇌ trans-3-hydroxycotinine-glucuronide + UDP + H+  (CCO-CYTOSOL)
   Genes: UGT1A1 or UGT1A6 or UGT1A3 or HS17724 or HS16233 or UGT1A4 or UGT1A5 or B3GAT2 or B3GAT1 or UGT2B11